One subsystem of AGORA2 Acinetobacter baumannii OIFC032, a genome-scale metabolic model of Acinetobacter baumannii OIFC032, version 2.01: 8 reactions and 11 genes.

- Acetyl-CoA + Butanoyl-CoA <=> 3-Oxohexanoyl-CoA + CoA in the cytosol. acetyl-CoA C-acyltransferase (butanoyl-CoA) (r) (EC 2.3.1.16), encoded by (ACIN5032_RS05915 or ACIN5032_RS14720 or ACIN5032_RS18675 or ACIN5032_RS13065 or ACIN5032_RS18630) or (ACIN5032_RS11255 or ACIN5032_RS14720 or ACIN5032_RS18630 or ACIN5032_RS13775 or ACIN5032_RS05915 or ACIN5032_RS13970 or ACIN5032_RS18675 or ACIN5032_RS13065).
- Acetyl-CoA + Hexanoyl-CoA (n-C6:0CoA) <=> 3-Oxooctanoyl-CoA + CoA in the cytosol. acetyl-CoA C-acyltransferase (hexanoyl-CoA) (r) (EC 2.3.1.16), encoded by ACIN5032_RS05915 or ACIN5032_RS14720 or ACIN5032_RS18675 or ACIN5032_RS18630 or ACIN5032_RS13065.
- Acetyl-CoA + Octanoyl-CoA (n-C8:0CoA) <=> 3-Oxodecanoyl-CoA + CoA in the cytosol. acetyl-CoA C-acyltransferase (octanoyl-CoA) (r) (EC 2.3.1.16), encoded by ACIN5032_RS14720 or ACIN5032_RS18630 or ACIN5032_RS18675 or ACIN5032_RS13065 or ACIN5032_RS05915.
- Acetyl-CoA + Decanoyl-CoA (n-C10:0CoA) <=> 3-Oxododecanoyl-CoA + CoA in the cytosol. acetyl-CoA C-acyltransferase (decanoyl-CoA) (r) (EC 2.3.1.16), encoded by ACIN5032_RS14720 or ACIN5032_RS18675 or ACIN5032_RS13065 or ACIN5032_RS18630 or ACIN5032_RS05915.
- Acetyl-CoA + Dodecanoyl-CoA (n-C12:0CoA) <=> 3-Oxotetradecanoyl-CoA + CoA in the cytosol. acetyl-CoA C-acyltransferase (dodecanoyl-CoA) (r) (EC 2.3.1.16), encoded by ACIN5032_RS14720 or ACIN5032_RS13065 or ACIN5032_RS18675 or ACIN5032_RS18630 or ACIN5032_RS05915.
- Acetyl-CoA + Tetradecanoyl-CoA (n-C14:0CoA) <=> 3-oxopalmitoyl-CoA(4-) + CoA in the cytosol. acetyl-CoA C-acyltransferase (tetradecanoyl-CoA) (r) (EC 2.3.1.16), encoded by ACIN5032_RS05915 or ACIN5032_RS14720 or ACIN5032_RS13065 or ACIN5032_RS18675 or ACIN5032_RS18630.
- acyl carrier protein + Acetyl-CoA <=> Acetyl-ACP + CoA in the cytosol. Acetyl Coenzyme A Acp Transacylase (EC 2.3.1.38), encoded by unknown gene and ACIN5032_RS10420.
- acyl carrier protein + Malonyl-CoA <=> CoA + Malonyl-[acyl-carrier protein] in the cytosol. Malonyl Coenzyme A-Acp Transacylase (EC 2.3.1.85), encoded by ACIN5032_RS11630 or ACIN5032_RS08215.

Genes: ACIN5032_RS05915, ACIN5032_RS14720, ACIN5032_RS18675, ACIN5032_RS13065, ACIN5032_RS18630, ACIN5032_RS11255, ACIN5032_RS13775, ACIN5032_RS13970, ACIN5032_RS10420, ACIN5032_RS11630, ACIN5032_RS08215

Subsystem: Fatty acid oxidation